# Metabolic pathways - Corynebacterium aquatimens (part 3 of 5)
KEGG pathway caqm01100
Organism: Corynebacterium aquatimens (Prokaryotes > Bacteria > Actinomycetota > Corynebacterium)
Projected from a reference pathway through KEGG orthologs, so not all of it need apply to this organism.

## beta-Oxidation (module M00087, partly present)
(16) 3-Oxodecanoyl-CoA <=> Octanoyl-CoA + Acetyl-CoA. Octanoyl-CoA + Acetyl-CoA <=> CoA + 3-Oxodecanoyl-CoA (R03778, EC 2.3.1.16). Catalysed by acetyl-CoA acyltransferase: fadA.
(17) Octanoyl-CoA <=> trans-Oct-2-enoyl-CoA. Octanoyl-CoA + FAD <=> trans-Oct-2-enoyl-CoA + FADH2 (R03777, EC 1.3.3.6). Catalysed by acyl-CoA oxidase: CAQUA_03695.
(18) trans-Oct-2-enoyl-CoA <=> (S)-3-Hydroxyoctanoyl-CoA. Reaction R04746. No gene is listed for this step.
(19) (S)-3-Hydroxyoctanoyl-CoA <=> 3-Oxooctanoyl-CoA. (S)-3-Hydroxyoctanoyl-CoA + NAD+ <=> 3-Oxooctanoyl-CoA + NADH + H+ (R04745, EC 1.1.1.35). Catalysed by 3-hydroxyacyl-CoA dehydrogenase: fadN.
(20) 3-Oxooctanoyl-CoA <=> Hexanoyl-CoA + Acetyl-CoA. Hexanoyl-CoA + Acetyl-CoA <=> CoA + 3-Oxooctanoyl-CoA (R04747, EC 2.3.1.16). Catalysed by acetyl-CoA acyltransferase: fadA.
(21) Hexanoyl-CoA <=> trans-Hex-2-enoyl-CoA. Hexanoyl-CoA + FAD <=> trans-Hex-2-enoyl-CoA + FADH2 (R04751, EC 1.3.3.6). Catalysed by acyl-CoA oxidase: CAQUA_03695.
(22) trans-Hex-2-enoyl-CoA <=> (S)-Hydroxyhexanoyl-CoA. Reaction R04749. No gene is listed for this step.
(23) (S)-Hydroxyhexanoyl-CoA <=> 3-Oxohexanoyl-CoA. (S)-Hydroxyhexanoyl-CoA + NAD+ <=> 3-Oxohexanoyl-CoA + NADH + H+ (R04748, EC 1.1.1.35). Catalysed by 3-hydroxyacyl-CoA dehydrogenase: fadN.
(24) 3-Oxohexanoyl-CoA <=> Butanoyl-CoA + Acetyl-CoA. Acetyl-CoA + Butanoyl-CoA <=> CoA + 3-Oxohexanoyl-CoA (R01177, EC 2.3.1.16, 2.3.1.9). Catalysed by acetyl-CoA C-acetyltransferase: bktB (CAQUA_02840), fadI (CAQUA_03690), CAQUA_07890; acetyl-CoA acyltransferase: fadA.
(25) Butanoyl-CoA <=> Crotonoyl-CoA. Butanoyl-CoA + FAD <=> FADH2 + Crotonoyl-CoA (R01175, EC 1.3.3.6). Catalysed by acyl-CoA oxidase: CAQUA_03695.
(26) Crotonoyl-CoA <=> (S)-3-Hydroxybutanoyl-CoA. Reaction R03026. No gene is listed for this step.
(27) (S)-3-Hydroxybutanoyl-CoA <=> Acetoacetyl-CoA. (S)-3-Hydroxybutanoyl-CoA + NAD+ <=> Acetoacetyl-CoA + NADH + H+ (R01975, EC 1.1.1.35). Catalysed by 3-hydroxyacyl-CoA dehydrogenase: fadN.
(28) Acetoacetyl-CoA <=> Acetyl-CoA. 2 Acetyl-CoA <=> CoA + Acetoacetyl-CoA (R00238, EC 2.3.1.16, 2.3.1.9). Catalysed by acetyl-CoA C-acetyltransferase: bktB, fadI, CAQUA_07890; acetyl-CoA acyltransferase: fadA.

## Heme biosynthesis, plants and bacteria, glutamate => heme (module M00121, partly present)
(1) L-Glutamate <=> L-Glutamyl-tRNA(Glu). tRNA(Glu) + L-Glutamate + ATP <=> L-Glutamyl-tRNA(Glu) + Diphosphate + AMP (R05578, EC 6.1.1.17). Catalysed by glutamyl-tRNA synthetase: gltX1 (CAQUA_00730), gltX2 (CAQUA_06550).
(2) L-Glutamyl-tRNA(Glu) <=> (S)-4-Amino-5-oxopentanoate. Reaction R04109 (hemA), as in step 1 of module M00926.
(3) (S)-4-Amino-5-oxopentanoate <=> 5-Aminolevulinate. Reaction R02272 (hemL1, hemL2), as in step 2 of module M00926.
(4) 5-Aminolevulinate <=> Porphobilinogen. Reaction R00036 (hemB), as in step 3 of module M00926.
(5) Porphobilinogen <=> Hydroxymethylbilane. Reaction R00084 (hemC), as in step 4 of module M00926.
(6) Hydroxymethylbilane <=> Uroporphyrinogen III. Reaction R03165 (cysG), as in step 5 of module M00926.
(7) Uroporphyrinogen III <=> Coproporphyrinogen III. Reaction R03197 (hemE), as in step 6 of module M00926.
(8) Coproporphyrinogen III <=> Protoporphyrinogen IX. Reaction R03220 or R06895. No gene is listed for this step.
(9) Protoporphyrinogen IX <=> Protoporphyrin. Protoporphyrinogen IX + 3 Oxygen <=> Protoporphyrin + 3 Hydrogen peroxide (R03222, EC 1.3.3.4). Catalysed by protoporphyrinogen/coproporphyrinogen III oxidase: hemY.
(10) Protoporphyrin <=> Heme. Protoporphyrin + Fe2+ <=> Heme + 2 H+ (R00310, EC 4.98.1.1). Catalysed by protoporphyrin/coproporphyrin ferrochelatase: hemH.

## Riboflavin biosynthesis, plants and bacteria, GTP => riboflavin/FMN/FAD (module M00125, partly present)
(1) GTP <=> 2,5-Diamino-6-(5-phospho-D-ribosylamino)pyrimidin-4(3H)-one. GTP + 4 H2O <=> Formate + 2,5-Diamino-6-(5-phospho-D-ribosylamino)pyrimidin-4(3H)-one + 2 Orthophosphate (R00425, EC 3.5.4.25). Catalysed by 3,4-dihydroxy 2-butanone 4-phosphate synthase / GTP cyclohydrolase II: ribBA (CAQUA_05410).
(2) 2,5-Diamino-6-(5-phospho-D-ribosylamino)pyrimidin-4(3H)-one <=> 5-Amino-6-(5'-phosphoribosylamino)uracil. 2,5-Diamino-6-(5-phospho-D-ribosylamino)pyrimidin-4(3H)-one + H2O <=> 5-Amino-6-(5'-phosphoribosylamino)uracil + Ammonia (R03459, EC 3.5.4.26). Catalysed by diaminohydroxyphosphoribosylaminopyrimidine deaminase / 5-amino-6-(5-phosphoribosylamino)uracil reductase: ribD (CAQUA_05400).
(3) 5-Amino-6-(5'-phosphoribosylamino)uracil <=> 5-Amino-6-(5'-phospho-D-ribitylamino)uracil. 5-Amino-6-(5'-phospho-D-ribitylamino)uracil + NADP+ <=> 5-Amino-6-(5'-phosphoribosylamino)uracil + NADPH + H+ (R03458, EC 1.1.1.193). Catalysed by diaminohydroxyphosphoribosylaminopyrimidine deaminase / 5-amino-6-(5-phosphoribosylamino)uracil reductase: ribD.
(4) 5-Amino-6-(5'-phospho-D-ribitylamino)uracil <=> 5-Amino-6-(1-D-ribitylamino)uracil. Reaction R07280. No gene is listed for this step.
(5) New starting compound: D-Ribulose 5-phosphate <=> L-3,4-Dihydroxybutan-2-one 4-phosphate. D-Ribulose 5-phosphate <=> L-3,4-Dihydroxybutan-2-one 4-phosphate + Formate (R07281, EC 4.1.99.12). Catalysed by 3,4-dihydroxy 2-butanone 4-phosphate synthase / GTP cyclohydrolase II: ribBA.
(6) 5-Amino-6-(1-D-ribitylamino)uracil + L-3,4-Dihydroxybutan-2-one 4-phosphate <=> 6,7-Dimethyl-8-(D-ribityl)lumazine. 5-Amino-6-(1-D-ribitylamino)uracil + L-3,4-Dihydroxybutan-2-one 4-phosphate <=> 6,7-Dimethyl-8-(D-ribityl)lumazine + 2 H2O + Orthophosphate (R04457, EC 2.5.1.78). Catalysed by 6,7-dimethyl-8-ribityllumazine synthase: ribH (CAQUA_05415).
(7) 6,7-Dimethyl-8-(D-ribityl)lumazine <=> Riboflavin. 2 6,7-Dimethyl-8-(D-ribityl)lumazine <=> Riboflavin + 5-Amino-6-(1-D-ribitylamino)uracil (R00066, EC 2.5.1.9). Catalysed by riboflavin synthase: ribE (CAQUA_05405).
(8) Riboflavin <=> FMN. ATP + Riboflavin <=> ADP + FMN (R00549, EC 2.7.1.26). Catalysed by riboflavin kinase / FMN adenylyltransferase: ribF (CAQUA_04550).
(9) FMN <=> FAD. ATP + FMN <=> Diphosphate + FAD (R00161, EC 2.7.7.2). Catalysed by riboflavin kinase / FMN adenylyltransferase: ribF.

## C5 isoprenoid biosynthesis, non-mevalonate pathway (module M00096, partly present)
(1) D-Glyceraldehyde 3-phosphate + Pyruvate <=> 1-Deoxy-D-xylulose 5-phosphate. Pyruvate + D-Glyceraldehyde 3-phosphate <=> 1-Deoxy-D-xylulose 5-phosphate + CO2 (R05636, EC 2.2.1.7). Catalysed by 1-deoxy-D-xylulose-5-phosphate synthase: dxs (CAQUA_05010).
(2) 1-Deoxy-D-xylulose 5-phosphate <=> 2-C-Methyl-D-erythritol 4-phosphate. 2-C-Methyl-D-erythritol 4-phosphate + NADP+ <=> 1-Deoxy-D-xylulose 5-phosphate + NADPH + H+ (R05688, EC 1.1.1.267). Catalysed by 1-deoxy-D-xylulose-5-phosphate reductoisomerase: dxr (CAQUA_04410).
(3) 2-C-Methyl-D-erythritol 4-phosphate <=> 4-(Cytidine 5'-diphospho)-2-C-methyl-D-erythritol. 2-C-Methyl-D-erythritol 4-phosphate + CTP <=> 4-(Cytidine 5'-diphospho)-2-C-methyl-D-erythritol + Diphosphate (R05633, EC 2.7.7.60). Catalysed by 2-C-methyl-D-erythritol 4-phosphate cytidylyltransferase: ispD (CAQUA_02020).
(4) 4-(Cytidine 5'-diphospho)-2-C-methyl-D-erythritol <=> 2-Phospho-4-(cytidine 5'-diphospho)-2-C-methyl-D-erythritol. 4-(Cytidine 5'-diphospho)-2-C-methyl-D-erythritol + ATP <=> 2-Phospho-4-(cytidine 5'-diphospho)-2-C-methyl-D-erythritol + ADP (R05634, EC 2.7.1.148). Catalysed by 4-diphosphocytidyl-2-C-methyl-D-erythritol kinase: ispE (CAQUA_07995).
(5) 2-Phospho-4-(cytidine 5'-diphospho)-2-C-methyl-D-erythritol <=> 2-C-Methyl-D-erythritol 2,4-cyclodiphosphate. 2-Phospho-4-(cytidine 5'-diphospho)-2-C-methyl-D-erythritol <=> 2-C-Methyl-D-erythritol 2,4-cyclodiphosphate + CMP (R05637, EC 4.6.1.12). Catalysed by 2-C-methyl-D-erythritol 2,4-cyclodiphosphate synthase: ispF (CAQUA_02025).
(6) 2-C-Methyl-D-erythritol 2,4-cyclodiphosphate <=> 1-Hydroxy-2-methyl-2-butenyl 4-diphosphate. 2-C-Methyl-D-erythritol 2,4-cyclodiphosphate + 2 Reduced ferredoxin <=> 1-Hydroxy-2-methyl-2-butenyl 4-diphosphate + H2O + 2 Oxidized ferredoxin (R08689, EC 1.17.7.1). Catalysed by (E)-4-hydroxy-3-methylbut-2-enyl-diphosphate synthase: ispG (CAQUA_04420). Alternatively: 1-Hydroxy-2-methyl-2-butenyl 4-diphosphate + H2O + Oxidized flavodoxin <=> 2-C-Methyl-D-erythritol 2,4-cyclodiphosphate + Reduced flavodoxin (R10859, EC 1.17.7.3). Catalysed by (E)-4-hydroxy-3-methylbut-2-enyl-diphosphate synthase: ispG.
(7) 1-Hydroxy-2-methyl-2-butenyl 4-diphosphate <=> Isopentenyl diphosphate. 1-Hydroxy-2-methyl-2-butenyl 4-diphosphate + 2 Reduced ferredoxin + 2 H+ <=> Isopentenyl diphosphate + 2 Oxidized ferredoxin + H2O (R05884, EC 1.17.7.4). Catalysed by 4-hydroxy-3-methylbut-2-en-1-yl diphosphate reductase: ispH (CAQUA_07640).
(8) Isopentenyl diphosphate <=> Dimethylallyl diphosphate. Reaction R01123. No gene is listed for this step.

## Menaquinone biosynthesis, chorismate (+ polyprenyl-PP) => menaquinol (module M00116, partly present)
(1) Chorismate <=> Isochorismate (R01717, EC 5.4.4.2). Catalysed by isochorismate synthase: dhbC (CAQUA_06560).
(2) Isochorismate <=> 2-Succinyl-5-enolpyruvyl-6-hydroxy-3-cyclohexene-1-carboxylate. Isochorismate + 2-Oxoglutarate <=> 2-Succinyl-5-enolpyruvyl-6-hydroxy-3-cyclohexene-1-carboxylate + CO2 (R08165, EC 2.2.1.9). Catalysed by 2-succinyl-5-enolpyruvyl-6-hydroxy-3-cyclohexene-1-carboxylate synthase: menD (CAQUA_01505).
(3) 2-Succinyl-5-enolpyruvyl-6-hydroxy-3-cyclohexene-1-carboxylate <=> (1R,6R)-6-Hydroxy-2-succinylcyclohexa-2,4-diene-1-carboxylate. Reaction R08166. No gene is listed for this step.
(4) (1R,6R)-6-Hydroxy-2-succinylcyclohexa-2,4-diene-1-carboxylate <=> 2-Succinylbenzoate. 2-Succinylbenzoate + H2O <=> (1R,6R)-6-Hydroxy-2-succinylcyclohexa-2,4-diene-1-carboxylate (R04031, EC 4.2.1.113). Catalysed by o-succinylbenzoate synthase: catB (CAQUA_01495).
(5) 2-Succinylbenzoate <=> 2-Succinylbenzoyl-CoA. ATP + 2-Succinylbenzoate + CoA <=> AMP + Diphosphate + 2-Succinylbenzoyl-CoA (R04030, EC 6.2.1.26). Catalysed by o-succinylbenzoate---CoA ligase: menE (CAQUA_01470).
(6) 2-Succinylbenzoyl-CoA <=> 1,4-Dihydroxy-2-naphthoyl-CoA. 2-Succinylbenzoyl-CoA <=> 1,4-Dihydroxy-2-naphthoyl-CoA + H2O (R07263, EC 4.1.3.36). Catalysed by naphthoate synthase: menB (CAQUA_01485).
(7) 1,4-Dihydroxy-2-naphthoyl-CoA <=> 1,4-Dihydroxy-2-naphthoate. Reaction R07262. No gene is listed for this step.
(8) 1,4-Dihydroxy-2-naphthoate + all-trans-Polyprenyl diphosphate <=> Demethylmenaquinol. all-trans-Polyprenyl diphosphate + 1,4-Dihydroxy-2-naphthoate <=> Demethylmenaquinol + Diphosphate + CO2 (R10757, EC 2.5.1.74). Catalysed by 1,4-dihydroxy-2-naphthoate polyprenyltransferase: menA (CAQUA_01460).
(9) Demethylmenaquinol <=> Menaquinol. Demethylmenaquinol + S-Adenosyl-L-methionine <=> Menaquinol + S-Adenosyl-L-homocysteine (R09736, EC 2.1.1.163). Catalysed by demethylmenaquinone methyltransferase / 2-methoxy-6-polyprenyl-1,4-benzoquinol methylase: ubiE (CAQUA_01520).

## Shikimate pathway, phosphoenolpyruvate + erythrose-4P => chorismate (module M00022, partly present)
(1) Phosphoenolpyruvate + D-Erythrose 4-phosphate <=> 2-Dehydro-3-deoxy-D-arabino-heptonate 7-phosphate. Phosphoenolpyruvate + D-Erythrose 4-phosphate + H2O <=> 2-Dehydro-3-deoxy-D-arabino-heptonate 7-phosphate + Orthophosphate (R01826, EC 2.5.1.54). Catalysed by 3-deoxy-7-phosphoheptulonate synthase: aroG (CAQUA_03840).
(2) 2-Dehydro-3-deoxy-D-arabino-heptonate 7-phosphate <=> 3-Dehydroquinate. 2-Dehydro-3-deoxy-D-arabino-heptonate 7-phosphate <=> 3-Dehydroquinate + Orthophosphate (R03083, EC 4.2.3.4). Catalysed by 3-dehydroquinate synthase: aroB (CAQUA_05285).
(3) 3-Dehydroquinate <=> 3-Dehydroshikimate. 3-Dehydroquinate <=> 3-Dehydroshikimate + H2O (R03084, EC 4.2.1.10). Catalysed by 3-dehydroquinate dehydratase II: aroQ (CAQUA_05290).
(4) 3-Dehydroshikimate <=> Shikimate. Reaction R02413. No gene is listed for this step.
(5) Shikimate <=> Shikimate 3-phosphate. ATP + Shikimate <=> ADP + Shikimate 3-phosphate (R02412, EC 2.7.1.71). Catalysed by shikimate kinase: aroK (CAQUA_05280).
(6) Shikimate 3-phosphate <=> 5-O-(1-Carboxyvinyl)-3-phosphoshikimate. Phosphoenolpyruvate + Shikimate 3-phosphate <=> Orthophosphate + 5-O-(1-Carboxyvinyl)-3-phosphoshikimate (R03460, EC 2.5.1.19). Catalysed by 3-phosphoshikimate 1-carboxyvinyltransferase: aroA (CAQUA_09080).
(7) 5-O-(1-Carboxyvinyl)-3-phosphoshikimate <=> Chorismate. 5-O-(1-Carboxyvinyl)-3-phosphoshikimate <=> Chorismate + Orthophosphate (R01714, EC 4.2.3.5). Catalysed by chorismate synthase: aroC (CAQUA_05275).

## De novo pyrimidine biosynthesis, glutamine (+ PRPP) => UMP (module M00051, partly present)
(1) L-Glutamine <=> Carbamoyl phosphate. 2 ATP + L-Glutamine + HCO3- + H2O <=> 2 ADP + Orthophosphate + L-Glutamate + Carbamoyl phosphate (R00575, EC 6.3.5.5). Catalysed by carbamoyl-phosphate synthase large subunit: carB (CAQUA_05340); carbamoyl-phosphate synthase small subunit: carA (CAQUA_05335).
(2) Carbamoyl phosphate <=> N-Carbamoyl-L-aspartate. Carbamoyl phosphate + L-Aspartate <=> Orthophosphate + N-Carbamoyl-L-aspartate (R01397, EC 2.1.3.2). Catalysed by aspartate carbamoyltransferase catalytic subunit: pyrB (CAQUA_05325).
(3) N-Carbamoyl-L-aspartate <=> (S)-Dihydroorotate. (S)-Dihydroorotate + H2O <=> N-Carbamoyl-L-aspartate (R01993, EC 3.5.2.3). Catalysed by dihydroorotase: pyrC (CAQUA_05330).
(4) (S)-Dihydroorotate <=> Orotate. (S)-Dihydroorotate + Quinone <=> Orotate + Hydroquinone (R01868, EC 1.3.5.2). Catalysed by dihydroorotate dehydrogenase: pyrD (CAQUA_05695).
(5) Orotate + 5-Phospho-alpha-D-ribose 1-diphosphate <=> Orotidine 5'-phosphate. Orotidine 5'-phosphate + Diphosphate <=> Orotate + 5-Phospho-alpha-D-ribose 1-diphosphate (R01870, EC 2.4.2.10). Catalysed by orotate phosphoribosyltransferase: pyrE (CAQUA_10120).
(6) Orotidine 5'-phosphate <=> UMP. Orotidine 5'-phosphate <=> UMP + CO2 (R00965, EC 4.1.1.23). Catalysed by orotidine-5'-phosphate decarboxylase: CAQUA_05345.

## Arginine biosynthesis, glutamate => acetylcitrulline => arginine (module M00845, partly present)
(1) L-Glutamate <=> N-Acetyl-L-glutamate. Acetyl-CoA + L-Glutamate <=> CoA + N-Acetyl-L-glutamate (R00259, EC 2.3.1.1). Catalysed by N-acetylglutamate synthase: CAQUA_01705.
(2) N-Acetyl-L-glutamate <=> N-Acetyl-L-glutamate 5-phosphate. ATP + N-Acetyl-L-glutamate <=> ADP + N-Acetyl-L-glutamate 5-phosphate (R02649, EC 2.7.2.8). Catalysed by acetylglutamate kinase: argB (CAQUA_06125).
(3) N-Acetyl-L-glutamate 5-phosphate <=> N-Acetyl-L-glutamate 5-semialdehyde. N-Acetyl-L-glutamate 5-semialdehyde + Orthophosphate + NADP+ <=> N-Acetyl-L-glutamate 5-phosphate + NADPH + H+ (R03443, EC 1.2.1.38). Catalysed by N-acetyl-gamma-glutamyl-phosphate reductase: argC (CAQUA_06135).
(4) N-Acetyl-L-glutamate 5-semialdehyde <=> N-Acetylornithine. N-Acetylornithine + 2-Oxoglutarate <=> N-Acetyl-L-glutamate 5-semialdehyde + L-Glutamate (R02283, EC 2.6.1.11). Catalysed by acetylornithine/N-succinyldiaminopimelate aminotransferase: argD.
(5) N-Acetylornithine + Carbamoyl phosphate <=> N-Acetyl-L-citrulline. Reaction R07245. No gene is listed for this step.
(6) N-Acetyl-L-citrulline <=> L-Citrulline. Reaction R09107. No gene is listed for this step.
(7) L-Citrulline + L-Aspartate <=> N-(L-Arginino)succinate. Reaction R01954 (argG), as in step 2 of module M00844.
(8) N-(L-Arginino)succinate <=> L-Arginine + Fumarate. Reaction R01086 (argH), as in step 3 of module M00844.

## Trehalose biosynthesis, D-glucose-1P => trehalose (module M00565, partly present)
(1) D-Glucose 1-phosphate <=> ADP-glucose. ATP + D-Glucose 1-phosphate <=> Diphosphate + ADP-glucose (R00948, EC 2.7.7.27). Catalysed by glucose-1-phosphate adenylyltransferase: glgC (CAQUA_07300).
(2) ADP-glucose <=> Amylose. Reaction R02421. No gene is listed for this step.
(3) Amylose <=> Starch (R02110, EC 2.4.1.18). Catalysed by 1,4-alpha-glucan branching enzyme: glgB (CAQUA_06850).
(4) Starch <=> Maltodextrin. Starch + n H2O <=> (n+1) Maltodextrin (R11261, EC 3.2.1.68). Catalysed by isoamylase: glgX (CAQUA_04085).
(5) Maltodextrin <=> 1-alpha-D-[(1->4)-alpha-D-Glucosyl](n-1)-alpha-D-glucopyranoside (R01824, EC 5.4.99.15). Catalysed by (1->4)-alpha-D-glucan 1-alpha-D-glucosylmutase: treY (CAQUA_04060).
(6) 1-alpha-D-[(1->4)-alpha-D-Glucosyl](n-1)-alpha-D-glucopyranoside <=> alpha,alpha-Trehalose. 1-alpha-D-[(1->4)-alpha-D-Glucosyl](n-1)-alpha-D-glucopyranoside + H2O <=> alpha,alpha-Trehalose + Maltodextrin (R11256, EC 3.2.1.141). Catalysed by maltooligosyltrehalose trehalohydrolase: treZ (CAQUA_04040).

## Phenylalanine biosynthesis, chorismate => phenylpyruvate => phenylalanine (module M00024, partly present)
(1) Chorismate <=> Prephenate (R01715, EC 5.4.99.5). Catalysed by chorismate mutase: CAQUA_08210.
(2) Prephenate <=> Phenylpyruvate. Prephenate <=> Phenylpyruvate + H2O + CO2 (R01373, EC 4.2.1.51). Catalysed by prephenate dehydratase: pheA (CAQUA_10770).
(3) Phenylpyruvate <=> L-Phenylalanine. L-Phenylalanine + 2-Oxoglutarate <=> Phenylpyruvate + L-Glutamate (R00694, EC 2.6.1.9). Catalysed by histidinol-phosphate aminotransferase: pat, hisC.

## Tyrosine biosynthesis, chorismate => HPP => tyrosine (module M00025, partly present)
(1) Chorismate <=> Prephenate. Reaction R01715 (CAQUA_08210), as in step 1 of module M00024.
(2) Prephenate <=> 3-(4-Hydroxyphenyl)pyruvate. Prephenate + NAD+ <=> 3-(4-Hydroxyphenyl)pyruvate + CO2 + NADH + H+ (R01728, EC 1.3.1.12). Catalysed by prephenate dehydrogenase: CAQUA_00695.
(3) 3-(4-Hydroxyphenyl)pyruvate <=> L-Tyrosine. L-Tyrosine + 2-Oxoglutarate <=> 3-(4-Hydroxyphenyl)pyruvate + L-Glutamate (R00734, EC 2.6.1.9). Catalysed by histidinol-phosphate aminotransferase: pat, hisC.

## C10-C20 isoprenoid biosynthesis, bacteria (module M00364, partly present)
(1) Dimethylallyl diphosphate + Isopentenyl diphosphate <=> Geranyl diphosphate. Dimethylallyl diphosphate + Isopentenyl diphosphate <=> Diphosphate + Geranyl diphosphate (R01658, EC 2.5.1.1). Catalysed by geranylgeranyl diphosphate synthase, type I: CAQUA_03860.
(2) Geranyl diphosphate + Isopentenyl diphosphate <=> trans,trans-Farnesyl diphosphate. Geranyl diphosphate + Isopentenyl diphosphate <=> Diphosphate + trans,trans-Farnesyl diphosphate (R02003, EC 2.5.1.10). Catalysed by geranylgeranyl diphosphate synthase, type I: CAQUA_03860.
(3) trans,trans-Farnesyl diphosphate + Isopentenyl diphosphate <=> Geranylgeranyl diphosphate. trans,trans-Farnesyl diphosphate + Isopentenyl diphosphate <=> Diphosphate + Geranylgeranyl diphosphate (R02061, EC 2.5.1.29). Catalysed by geranylgeranyl diphosphate synthase, type I: CAQUA_03860.

## Methionine degradation (module M00035, partly present)
(1) L-Methionine <=> S-Adenosyl-L-methionine. Orthophosphate + Diphosphate + S-Adenosyl-L-methionine <=> ATP + L-Methionine + H2O (R00177, EC 2.5.1.6). Catalysed by S-adenosylmethionine synthetase: metK (CAQUA_05370).
(2) S-Adenosyl-L-methionine <=> S-Adenosyl-L-homocysteine. S-Adenosyl-L-methionine + DNA cytosine <=> S-Adenosyl-L-homocysteine + 5-Methylcytosine in DNA (R04858, EC 2.1.1.37). Catalysed by DNA (cytosine-5)-methyltransferase 1: haeIIIM (CAQUA_07205).
(3) S-Adenosyl-L-homocysteine <=> L-Homocysteine. S-Adenosyl-L-homocysteine + H2O <=> Adenosine + L-Homocysteine (R00192, EC 3.13.2.1). Catalysed by adenosylhomocysteinase: ahcY (CAQUA_09140).
(4) L-Serine + L-Homocysteine <=> L-Cystathionine. Reaction R01290. No gene is listed for this step.

## Pyrimidine ribonucleotide biosynthesis, UMP => UDP/UTP,CDP/CTP (module M00052, partly present)
(1) UMP <=> UDP. ATP + UMP <=> ADP + UDP (R00158, EC 2.7.4.22). Catalysed by uridylate kinase: pyrH (CAQUA_04380).
(2) UDP <=> UTP. ATP + UDP <=> ADP + UTP (R00156, EC 2.7.4.6). Catalysed by nucleoside-diphosphate kinase: ndk.
(3) UTP <=> CTP. Reaction R00571 or R00573. No gene is listed for this step.
(4) CTP <=> CDP. ATP + CDP <=> ADP + CTP (R00570, EC 2.7.4.6). Catalysed by nucleoside-diphosphate kinase: ndk.

## NAD biosynthesis, aspartate => quinolinate => NAD (module M00115, partly present)
(1) L-Aspartate <=> Iminoaspartate. Reaction R00481 or R07410 or R07407. No gene is listed for this step.
(2) Iminoaspartate <=> Quinolinate. Reaction R04292. No gene is listed for this step.
(3) Quinolinate <=> Nicotinate D-ribonucleotide. Nicotinate D-ribonucleotide + Diphosphate + CO2 <=> Quinolinate + 5-Phospho-alpha-D-ribose 1-diphosphate (R03348, EC 2.4.2.19). Catalysed by nicotinate-nucleotide pyrophosphorylase (carboxylating): nadC (CAQUA_06665).
(4) Nicotinate D-ribonucleotide <=> Deamino-NAD+. ATP + Nicotinate D-ribonucleotide <=> Diphosphate + Deamino-NAD+ (R03005, EC 2.7.7.18). Catalysed by nicotinate-nucleotide adenylyltransferase: nadD (CAQUA_03095).
(5) Deamino-NAD+ <=> NAD+. ATP + Deamino-NAD+ + Ammonia <=> AMP + Diphosphate + NAD+ (R00189, EC 6.3.1.5). Catalysed by NAD+ synthase: nadE (CAQUA_02425).

## Assimilatory sulfate reduction, sulfate => H2S (module M00176, partly present)
(1) Sulfate <=> Adenylyl sulfate. ATP + Sulfate <=> Diphosphate + Adenylyl sulfate (R00529, EC 2.7.7.4). Catalysed by sulfate adenylyltransferase subunit 1: cysNC (CAQUA_10465); sulfate adenylyltransferase subunit 2: cysD (CAQUA_10470).
(2) Adenylyl sulfate <=> 3'-Phosphoadenylyl sulfate. Reaction R00509. No gene is listed for this step.
(3) 3'-Phosphoadenylyl sulfate <=> Sulfite. Thioredoxin + 3'-Phosphoadenylyl sulfate <=> Thioredoxin disulfide + Sulfite + Adenosine 3',5'-bisphosphate (R02021, EC 1.8.4.8). Catalysed by phosphoadenosine phosphosulfate reductase: cysH (CAQUA_10475).
(4) Sulfite <=> Hydrogen sulfide. Hydrogen sulfide + 6 Oxidized ferredoxin + 3 H2O <=> Sulfite + 6 Reduced ferredoxin + 6 H+ (R00859, EC 1.8.7.1). Catalysed by sulfite reductase (ferredoxin): sir (CAQUA_10485).

## Isoleucine biosynthesis, pyruvate => 2-oxobutanoate (module M00535, partly present)
(1) Pyruvate <=> (R)-2-Methylmalate. Reaction R07399. No gene is listed for this step.
(2) (R)-2-Methylmalate <=> 2-Methylmaleate. (R)-2-Methylmalate <=> 2-Methylmaleate + H2O (R03896, EC 4.2.1.35). Catalysed by 3-isopropylmalate/(R)-2-methylmalate dehydratase large subunit: leuC; 3-isopropylmalate/(R)-2-methylmalate dehydratase small subunit: leuD.
(3) 2-Methylmaleate <=> D-erythro-3-Methylmalate. 2-Methylmaleate + H2O <=> D-erythro-3-Methylmalate (R03898, EC 4.2.1.35). Catalysed by 3-isopropylmalate/(R)-2-methylmalate dehydratase large subunit: leuC; 3-isopropylmalate/(R)-2-methylmalate dehydratase small subunit: leuD.
(4) D-erythro-3-Methylmalate <=> 2-Oxobutanoate. 2-Oxobutanoate + CO2 + NADH + H+ <=> D-erythro-3-Methylmalate + NAD+ (R00994, EC 1.1.1.85). Catalysed by 3-isopropylmalate dehydrogenase: leuB.

## Sulfoquinovosyldiacylglycerol (SQDG) biosynthesis, glucose-1P => SQDG (module M01048, partly present)
(1) D-Glucose 1-phosphate <=> UDP-glucose. Reaction R00289 (gtaB), as in step 3 of module M00549.
(2) UDP-glucose <=> UDP-6-sulfoquinovose. UDP-glucose + Sulfite <=> UDP-6-sulfoquinovose + H2O (R05775, EC 3.13.1.1). Catalysed by UDP-sulfoquinovose synthase: galE3 (CAQUA_07900).
(3) UDP-6-sulfoquinovose + 1,2-Diacyl-sn-glycerol <=> Sulfoquinovosyldiacylglycerol. UDP-6-sulfoquinovose + 1,2-Diacyl-sn-glycerol <=> Sulfoquinovosyldiacylglycerol + UDP (R06867). Catalysed by sulfoquinovosyltransferase: mgtA2 (CAQUA_07905).

## Glycogen degradation, glycogen => glucose-6P (module M00855, partly present)
(1) Starch <=> D-Glucose 1-phosphate. Starch + Orthophosphate <=> Amylose + D-Glucose 1-phosphate (R02111, EC 2.4.1.1). Catalysed by glycogen phosphorylase: malP (CAQUA_04195); 4-alpha-glucanotransferase: malQ (CAQUA_03250).
(2) D-Glucose 1-phosphate <=> D-Glucose 6-phosphate (R08639, EC 5.4.2.2). Catalysed by phosphoglucomutase: pgm.

## Further reactions
* Acetoacetyl-[acp] <=> (3R)-3-Hydroxybutanoyl-[acyl-carrier protein]. (3R)-3-Hydroxybutanoyl-[acyl-carrier protein] + NADP+ <=> Acetoacetyl-[acp] + NADPH + H+ (R04533, EC 1.1.1.100). Catalysed by 3-oxoacyl-[acyl-carrier protein] reductase: fabG3 (CAQUA_03685).
* 3-Oxohexanoyl-[acp] <=> (3R)-3-Hydroxyhexanoyl-[acyl-carrier protein]. (3R)-3-Hydroxyhexanoyl-[acyl-carrier protein] + NADP+ <=> 3-Oxohexanoyl-[acp] + NADPH + H+ (R04953, EC 1.1.1.100). Catalysed by 3-oxoacyl-[acyl-carrier protein] reductase: fabG3.
* 3-Oxooctanoyl-[acp] <=> (3R)-3-Hydroxyoctanoyl-[acyl-carrier protein]. (3R)-3-Hydroxyoctanoyl-[acyl-carrier protein] + NADP+ <=> 3-Oxooctanoyl-[acp] + NADPH + H+ (R04536, EC 1.1.1.100). Catalysed by 3-oxoacyl-[acyl-carrier protein] reductase: fabG3.
* 3-Oxodecanoyl-[acp] <=> (3R)-3-Hydroxydecanoyl-[acyl-carrier protein]. (3R)-3-Hydroxydecanoyl-[acyl-carrier protein] + NADP+ <=> 3-Oxodecanoyl-[acp] + NADPH (R04534, EC 1.1.1.100). Catalysed by 3-oxoacyl-[acyl-carrier protein] reductase: fabG3.
* 3-Oxododecanoyl-[acp] <=> (3R)-3-Hydroxydodecanoyl-[acyl-carrier protein]. (3R)-3-Hydroxydodecanoyl-[acyl-carrier protein] + NADP+ <=> 3-Oxododecanoyl-[acp] + NADPH + H+ (R04964, EC 1.1.1.100). Catalysed by 3-oxoacyl-[acyl-carrier protein] reductase: fabG3.
* 3-Oxotetradecanoyl-[acp] <=> (3R)-3-Hydroxytetradecanoyl-[acyl-carrier protein]. (3R)-3-Hydroxytetradecanoyl-[acyl-carrier protein] + NADP+ <=> 3-Oxotetradecanoyl-[acp] + NADPH + H+ (R04566, EC 1.1.1.100). Catalysed by 3-oxoacyl-[acyl-carrier protein] reductase: fabG3.
* 3-Oxohexadecanoyl-[acp] <=> (3R)-3-Hydroxypalmitoyl-[acyl-carrier protein]. (3R)-3-Hydroxypalmitoyl-[acyl-carrier protein] + NADP+ <=> 3-Oxohexadecanoyl-[acp] + NADPH + H+ (R04543, EC 1.1.1.100). Catalysed by 3-oxoacyl-[acyl-carrier protein] reductase: fabG3.
* (25R)-3alpha,7alpha,12alpha-Trihydroxy-5beta-cholestan-26-oyl-CoA <=> (25S)-3alpha,7alpha,12alpha-Trihydroxy-5beta-cholestan-26-oyl-CoA (R08734, EC 5.1.99.4). Catalysed by alpha-methylacyl-CoA racemase: fldA (CAQUA_02960).
* (25R)-3alpha,7alpha-Dihydroxy-5beta-cholestanoyl-CoA <=> (25S)-3alpha,7alpha-Dihydroxy-5beta-cholestanoyl-CoA (R08739, EC 5.1.99.4). Catalysed by alpha-methylacyl-CoA racemase: fldA.
* Acetyl-CoA <=> Malonyl-CoA. ATP + Acetyl-CoA + HCO3- <=> ADP + Orthophosphate + Malonyl-CoA (R00742, EC 6.4.1.2). Catalysed by acetyl-CoA/propionyl-CoA/long-chain acyl-CoA carboxylase, biotin carboxylase, biotin carboxyl carrier protein: accC.
* Propenoyl-CoA <=> Propanoyl-CoA. Propanoyl-CoA + NADP+ <=> Propenoyl-CoA + NADPH + H+ (R00919, EC 1.3.1.-). Catalysed by acrylyl-CoA reductase (NADPH): acuI1 (CAQUA_11085), acuI2 (CAQUA_11160).
* Propanoyl-CoA <=> (S)-Methylmalonyl-CoA. ATP + Propanoyl-CoA + HCO3- <=> ADP + Orthophosphate + (S)-Methylmalonyl-CoA (R01859, EC 6.4.1.3). Catalysed by acetyl-CoA/propionyl-CoA/long-chain acyl-CoA carboxylase, biotin carboxylase, biotin carboxyl carrier protein: accC; propionyl-CoA/long-chain acyl-CoA carboxylase carboxyl transferase subunit: accD1; acyl-CoA carboxylase epsilon subunit: CAQUA_09280.
* OPC8-CoA <=> trans-2-Enoyl-OPC8-CoA. OPC8-CoA + FAD <=> trans-2-Enoyl-OPC8-CoA + FADH2 (R07888, EC 1.3.3.6). Catalysed by acyl-CoA oxidase: CAQUA_03695.
* 3-Oxo-OPC8-CoA <=> OPC6-CoA. OPC6-CoA + Acetyl-CoA <=> CoA + 3-Oxo-OPC8-CoA (R07891, EC 2.3.1.16). Catalysed by acetyl-CoA acyltransferase: fadA.
* OPC6-CoA <=> trans-2-Enoyl-OPC6-CoA. OPC6-CoA + FAD <=> trans-2-Enoyl-OPC6-CoA + FADH2 (R07892, EC 1.3.3.6). Catalysed by acyl-CoA oxidase: CAQUA_03695.
* 3-Oxo-OPC6-CoA <=> OPC4-CoA. OPC4-CoA + Acetyl-CoA <=> CoA + 3-Oxo-OPC6-CoA (R07895, EC 2.3.1.16). Catalysed by acetyl-CoA acyltransferase: fadA.
* OPC4-CoA <=> trans-2-Enoyl-OPC4-CoA. OPC4-CoA + FAD <=> trans-2-Enoyl-OPC4-CoA + FADH2 (R07896, EC 1.3.3.6). Catalysed by acyl-CoA oxidase: CAQUA_03695.
* 3-Oxo-OPC4-CoA <=> (+)-7-Isojasmonic acid CoA. (+)-7-Isojasmonic acid CoA + Acetyl-CoA <=> CoA + 3-Oxo-OPC4-CoA (R07899, EC 2.3.1.16). Catalysed by acetyl-CoA acyltransferase: fadA.
* Pyruvate <=> Oxaloacetate. ATP + Pyruvate + HCO3- <=> ADP + Orthophosphate + Oxaloacetate (R00344, EC 6.4.1.1). Catalysed by pyruvate carboxylase: cfiB (CAQUA_09350).
* 2-Oxoglutarate <=> L-Glutamate. L-Glutamate + NADP+ + H2O <=> 2-Oxoglutarate + Ammonia + NADPH + H+ (R00248, EC 1.4.1.4). Catalysed by glutamate dehydrogenase (NADP+): gdhA (CAQUA_04215).
* D-Erythrose 4-phosphate + Glycerone phosphate <=> Sedoheptulose 1,7-bisphosphate. Sedoheptulose 1,7-bisphosphate <=> Glycerone phosphate + D-Erythrose 4-phosphate (R01829, EC 4.1.2.13). Catalysed by fructose-bisphosphate aldolase, class II: fba.
* 5'-Methylthioadenosine <=> S-Methyl-5-thio-D-ribose 1-phosphate. 5'-Methylthioadenosine + Orthophosphate <=> Adenine + S-Methyl-5-thio-D-ribose 1-phosphate (R01402, EC 2.4.2.28). Catalysed by purine-nucleoside/S-methyl-5'-thioadenosine phosphorylase / adenosine deaminase: yfiH (CAQUA_03945).
